AGORA2 Escherichia coli KTE233: Lipopolysaccharide biosynthesis
Organism: Escherichia coli KTE233
31 reactions and 28 genes.

- phosphate + Sucrose <-> D-Fructose + D-Glucose 1-phosphate in the cytosol. Glucosyltransferase IV, reversible (EC 2.4.1.-), encoded by WP_000810470.1.
- D-Arabinose 5-phosphate + H2O + Phosphoenolpyruvate <-> 3-Deoxy-D-manno-octulosonate 8-phosphate + phosphate in the cytosol. 3-deoxy-D-manno-octulosonic-acid 8-phosphate synthease, reversible (EC 2.5.1.55), encoded by A191_RS04775.
- H2O + 3-Deoxy-D-manno-octulosonate 8-phosphate -> 3-Deoxy-D-manno-2-octulosonate + phosphate in the cytosol. 3-deoxy-manno-octulosonate-8-phosphatase (EC 3.1.3.45), encoded by A191_RS16660.
- CTP + 3-Deoxy-D-manno-2-octulosonate -> CMP-3-deoxy-D-manno-octulosonate + Diphosphate in the cytosol. 3-deoxy-manno-octulosonate cytidylyltransferase (EC 2.7.7.38), encoded by (A191_RS06085 or WP_000011616.1) or (WP_000922446.1 or A191_RS09690).
- CMP-3-deoxy-D-manno-octulosonate + KDO-lipid IV(A) <-> CMP + H+ + KDO(2)-lipid IV(A) in the cytosol. 3-deoxy-D-manno-octulosonic acid transferase (EC 2.4.99.13), no gene assigned.
- Dodecanoyl-ACP (n-C12:0ACP) + KDO(2)-lipid IV(A) -> acyl carrier protein + KDO(2)-lipid IV(A) with laurate in the cytosol. Endotoxin Synthesis (lauroyl transferase) (EC 2.3.1.-), encoded by A191_RS05450 or A191_RS01480 or A191_RS20940.
- KDO(2)-lipid IV(A) with laurate + Myristoyl-ACP (n-C14:0ACP) -> acyl carrier protein + KDO(2)-lipid (A) in the cytosol. Endotoxin Synthesis (myristoyl transferase) (EC 2.3.1.-), no gene assigned.
- ADP-L-glycero-D-manno-heptose + KDO(2)-lipid (A) -> ADP + H+ + heptosyl-kdo2-lipidA in the cytosol. heptosyltransferase I (LPS core synthesis) (EC 2.4.1.-), encoded by A191_RS14595.
- ADP-L-glycero-D-manno-heptose + heptosyl-kdo2-lipidA -> ADP + H+ + heptosyl-heptosyl-kdo2-lipidA in the cytosol. heptosyltransferase II (LPS core synthesis) (EC 2.4.1.-), encoded by A191_RS14600.
- ATP + heptosyl-heptosyl-kdo2-lipidA -> ADP + H+ + phospho-heptosyl-heptosyl-kdo2-lipidA in the cytosol. LPS heptose kinase I (LPS core synthesis) (EC 2.7.1.166), encoded by A191_RS14560.
- ADP-L-glycero-D-manno-heptose + phospho-heptosyl-heptosyl-kdo2-lipidA -> ADP + H+ + heptosyl-phospho-heptosyl-heptosyl-kdo2-lipidA in the cytosol. heptosyltransferase III (LPS core synthesis) (EC 2.4.1.-), encoded by A191_RS14550.
- ATP + heptosyl-phospho-heptosyl-heptosyl-kdo2-lipidA -> ADP + H+ + phospho-heptosyl-phospho-heptosyl-heptosyl-kdo2-lipidA in the cytosol. LPS heptose kinase II (LPS core synthesis) (EC 2.7.1.167), encoded by A191_RS14575.
- CMP-3-deoxy-D-manno-octulosonate + phospho-heptosyl-phospho-heptosyl-heptosyl-kdo2-lipidA -> CMP + H+ + kdo-phospho-heptosyl-phospho-heptosyl-heptosyl-kdo2-lipidA in the cytosol. 3-deoxy-D-manno-octulosonic acid transferase III (LPS core biosynthesis) (EC 2.4.99.12), no gene assigned.
- dTDP-L-rhamnose + kdo-phospho-heptosyl-phospho-heptosyl-heptosyl-kdo2-lipidA -> dTDP + H+ + inner core oligosaccharide lipid A (E coli) in the cytosol. rhamnosyltransferase I (LPS core biosynthesis) (EC 2.4.1.-), no gene assigned.
- inner core oligosaccharide lipid A (E coli) + UDPglucose -> glucosyl-inner core oligosaccharide lipid A + H+ + UDP in the cytosol. glucosyltransferase I (LPS core synthesis) (EC 2.4.1.-), encoded by A191_RS14555.
- glucosyl-inner core oligosaccharide lipid A + UDPglucose -> galactosyl-glucosyl-inner core oligosaccharide lipid A + H+ + UDP in the cytosol. galactosyltransferase I (LPS core synthesis) (EC 2.4.1.-), no gene assigned.
- galactosyl-glucosyl-inner core oligosaccharide lipid A + UDPglucose -> glucosyl-galactosyl-glucosyl-inner core oligosaccharide lipid A + H+ + UDP in the cytosol. glucosyltransferase II (LPS core synthesis) (EC 2.4.1.-), no gene assigned.
- glucosyl-galactosyl-glucosyl-inner core oligosaccharide lipid A + UDPglucose -> glucosyl-glucosyl-galactosyl-glucosyl-inner core oligosaccharide lipid A + H+ + UDP in the cytosol. glucosyltransferase III (LPS core synthesis) (EC 2.4.1.-), encoded by A191_RS14580.
- ADP-L-glycero-D-manno-heptose + glucosyl-glucosyl-galactosyl-glucosyl-inner core oligosaccharide lipid A -> ADP + core oligosaccharide lipid A + H+ in the cytosol. heptosyltransferase IV (LPS core synthesis) (EC 2.4.1.56), no gene assigned.
- CMP-3-deoxy-D-manno-octulosonate + 2,3,23-Tetrakis(beta-hydroxymyristoyl)-D-glucosaminyl-1,6-beta-D-glucosamine 1,4-bisphosphate -> CMP + H+ + KDO-lipid IV(A) in the cytosol. 3-deoxy-D-manno-octulosonic acid transferase (EC 2.4.99.12), no gene assigned.
- Sedoheptulose 7-phosphate <-> D-Glycero-D-manno-heptose 7-phosphate in the cytosol. sedoheptulose 7-phosphate isomerase (reversible) (EC 5.3.1.-), no gene assigned.
- ATP + D-Glycero-D-manno-heptose 7-phosphate -> ADP + D-Glycero-D-manno-heptose 1,7-bisphosphate + H+ in the cytosol. D-glycero-D-manno-heptose 7-phosphate kinase (EC 2.7.1.167, 2.7.7.70), no gene assigned.
- D-Glycero-D-manno-heptose 1,7-bisphosphate + H2O -> D-Glycero-D-manno-heptose 1-phosphate + phosphate in the cytosol. D-glycero-D-manno-heptose 1,7-bisphosphate phosphatase (EC 3.1.3.82, 3.1.3.83), encoded by A191_RS09560.
- ATP + D-Glycero-D-manno-heptose 1-phosphate + H+ -> ADP-D-glycero-D-manno-heptose + Diphosphate in the cytosol. D-glycero-D-manno-hepose 1-phosphate adenyltransferase (EC 2.7.1.167, 2.7.7.70), no gene assigned.
- ADP-D-glycero-D-manno-heptose -> ADP-L-glycero-D-manno-heptose in the cytosol. ADP-D-glycero-D-manno-heptose epimerase (EC 5.1.3.20), encoded by A191_RS14605.
- dTDP-4-dehydro-6-deoxy-L-mannose(2-) + H+ + NADPH <-> dTDP-L-rhamnose + NADP+ in the cytosol. dTDP-4-dehydrorhamnose reductase, reversible (EC 1.1.1.133), no gene assigned.
- H2O + UDP-3-O-(3-hydroxytetradecanoyl)-N-acetylglucosamine -> Acetate + UDP-3-O-(3-hydroxytetradecanoyl)-D-glucosamine in the cytosol. UDP-3-O-acetylglucosamine deacetylase (EC 3.5.1.108), encoded by WP_000595482.1 or A191_RS10070.
- (R)-3-Hydroxytetradecanoyl-[acyl-carrier protein] + UDP-3-O-(3-hydroxytetradecanoyl)-D-glucosamine -> acyl carrier protein + H+ + UDP-2,3-bis(3-hydroxytetradecanoyl)glucosamine in the cytosol. UDP-3-O-(3-hydroxymyristoyl)glucosamine acyltransferase (EC 2.3.1.191), encoded by A191_RS09670 or A191_RS01510.
- 2,3-Bis(3-hydroxytetradecanoyl)-beta-D-glucosaminyl 1-phosphate + UDP-2,3-bis(3-hydroxytetradecanoyl)glucosamine -> H+ + Lipid A Disaccharide + UDP in the cytosol. Lipid A disaccaride synthase (EC 2.4.1.182), encoded by WP_000139667.1 or A191_RS09655.
- ATP + Lipid A Disaccharide -> ADP + H+ + 2,3,23-Tetrakis(beta-hydroxymyristoyl)-D-glucosaminyl-1,6-beta-D-glucosamine 1,4-bisphosphate in the cytosol. Tetraacyldisaccharide 4kinase (EC 2.7.1.130), encoded by A191_RS06100 or WP_000570504.1.
- H2O + UDP-2,3-bis(3-hydroxytetradecanoyl)glucosamine -> 2 H+ + 2,3-Bis(3-hydroxytetradecanoyl)-beta-D-glucosaminyl 1-phosphate + UMP in the cytosol. UDP-sugar hydrolase (EC 3.6.1.45), encoded by A191_RS07865.